One subsystem of Path2Models BMID000000141086, a genome-scale metabolic model of Thermoanaerobacter pseudethanolicus (strain ATCC 33223 / 39E): 1 reaction and 1 gene.
The model assigns no subsystems; reactions are grouped by the KEGG pathway of their KEGG reaction, so a group may be only a fragment of its pathway. Arrows are two-way because the pipeline did not curate directions.

1. Palmitoyl-CoA hydrolase, EC 3.1.2.2, 3.1.2.22
   H2O + palmitoyl-CoA <=> H(+) + palmitate + CoA  (intracellular)
   Genes: Teth39_0579
   KEGG R01274

Subsystem: Fatty acid elongation